AGORA2 Enterococcus faecalis TX0411: Propanoate metabolism
Organism: Enterococcus faecalis TX0411
9 reactions and 15 genes.

1. 2-Hydroxybutyrate:NAD+ Oxidoreductase, EC 1.1.1.27
   2-Hydroxybutyrate + NAD+ ⇌ 2-Oxobutanoate + H+ + NADH  (cytosol)
   Genes: HMPREF9509_RS06230 or WP_002358635.1 or HMPREF9509_RS04885 or WP_025188289.1

2. 2-Oxobutanoate formate lyase, EC 2.3.1.54
   2-Oxobutanoate + CoA → Formate + Propanoyl-CoA  (cytosol)
   Genes: HMPREF9509_RS14635

3. Phosphate acetyltransferase, EC 2.3.1.8
   phosphate + Propanoyl-CoA → CoA + Propanoyl phosphate  (cytosol)
   Genes: HMPREF9509_RS09980 or WP_002355836.1

4. Propionate kinase, EC 2.7.2.1
   ADP + Propanoyl phosphate ⇌ ATP + Propionate  (cytosol)
   Genes: WP_002357064.1 or HMPREF9509_RS18155

5. S 2 Methyl 3 oxopropanoyl CoA pyruvate carboxyltransferase
   (S)-methylmalonyl-CoA(5-) + Pyruvate ⇌ Oxaloacetate + Propanoyl-CoA  (cytosol)
   Genes: WP_002357411.1 or HMPREF9509_RS14135

6. Malonyl CoA pyruvate carboxytransferase
   Malonyl-CoA + Pyruvate ⇌ Acetyl-CoA + Oxaloacetate  (cytosol)
   Genes: WP_002357411.1 or HMPREF9509_RS14135

7. Acetoacetyl Coenzyme A:Acetate Coa-Transferase, EC 6.2.1.16
   Acetoacetate + ATP + CoA → Acetoacetyl-CoA + AMP + Diphosphate  (cytosol)
   Genes: HMPREF9509_RS08310 and unknown gene

8. ATP:branched-chain-fatty-acid 1-phosphotransferase
   ATP + H+ + Isobutyrate, 2-Methylpropanoate ⇌ 2-Methylpropanoyl phosphate + ADP  (cytosol)
   Genes: WP_002385384.1

9. 3-Oxopropanoate:NADP+ oxidoreductase (decarboxylating, CoA-acetylating)
   CoA + 3-oxopropanoate + NADP+ ⇌ H+ + Malonyl-CoA + NADPH  (cytosol)
   Genes: WP_002377801.1 or HMPREF9509_RS10935